AGORA2 Escherichia coli KTE134: Glutathione metabolism
Organism: Escherichia coli KTE134
12 reactions and 22 genes.

reaction | equation | compartment | EC | gene rule | PMID
AMPTASECG: Alanyl Aminopeptidase (Cys-Gly) | L-cysteinylglycine + H2O => L-cysteine + Glycine | cytosol | 3.4.11.1, 3.4.11.2, 3.4.11.23, 3.4.13.-, 3.4.13.18 | (WP_001018194.1 or A1YK_RS11585) or A1YK_RS23855 or A1YK_RS14005 or A1YK_RS07250 or A1YK_RS10925 or A1YK_RS07785 or (A1YK_RS14650 or WP_000133560.1) or (A1YK_RS07785 or A1YK_RS24305) | -
GLUCYS: Gamma-Glutamylcysteine Synthetase | ATP + L-cysteine + L-glutamate => ADP + gamma-L-Glutamyl-L-cysteine + H+ + phosphate | cytosol | 6.3.2.2 | WP_000611791.1 or A1YK_RS15435 | -
GTHS: Glutathione Synthetase | ATP + gamma-L-Glutamyl-L-cysteine + Glycine => ADP + Reduced glutathione + H+ + phosphate | cytosol | 6.3.2.3 | A1YK_RS16835 or WP_000593273.1 | -
GOR: Glutathione: 15-HPETE oxidoreductase | 15(S)-HPETE(1-) + 2 Reduced glutathione <=> Oxidized glutathione + H2O + (15S)-15-Hydroxy-5,8,11-cis-13-trans-eicosatetraenoate | cytosol | - | WP_001154187.1 or A1YK_RS01810 | -
GTHRD: glutathione disulfide reductase | 2 Reduced glutathione + NADP+ <=> Oxidized glutathione + H+ + NADPH | cytosol | 1.8.1.7 | A1YK_RS19980 | -
GTHP: Glutathione Peroxidase | 2 Reduced glutathione + Hydrogen peroxide => Oxidized glutathione + 2 H2O | cytosol | 1.11.1.9 | (WP_001154187.1 or A1YK_RS01810) or (WP_001154187.1 or A1YK_RS01810) | -
PGCGGCT: Glutathione:poly(4-glutamyl-cysteinyl)glycine 4-glutamylcysteinyltransferase | (gamma-Glutamylcysteine)n-glycine + Reduced glutathione <=> [Glu(-Cys)]n+1-Gly + Glycine | cytosol | - | WP_000595115.1 | -
OPAHir: 5-Oxoproline Amidohydrolase (ATP-Hydrolysing) (Ir) | 5-oxoprolinate + ATP + 2 H2O => ADP + L-glutamate + H+ + phosphate | cytosol | 3.5.2.9 | WP_000105566.1 or A1YK_RS16790 | -
5GLUP5T1: (5-Glutamyl)-peptide:amino-acid 5-glutamyltransferase | L-3-Cyanoalanine + L-glutamate + H+ <=> gamma-Glutamyl-beta-cyanoalanine + H2O | cytosol | 2.3.2.2 | A1YK_RS19605 | -
5GLUP5T2: (5-Glutamyl)-peptide:amino-acid 5-glutamyltransferase | L-3-Cyanoalanine + L-glutamate + 2 H+ => gamma-Glutamyl-3-aminopropiononitrile + CO2 + H2O | cytosol | 2.3.2.2 | A1YK_RS19605 | -
GGTA: Gamma-glutamyltransferase | L-cysteinylglycine + L-glutamate => Reduced glutathione + H2O | cytosol | 2.3.2.2 | A1YK_RS19605 | -
TPTHOR: trypanothione:hydroperoxide oxidoreductase | N1,N8-Bis(glutathionyl)spermidine + Hydroperoxide <=> H2O + ROH + Trypanothione disulfide | cytosol | - | WP_001068682.1 | -